Generic genome-scale metabolic model of Homo sapiens (QuantitativeBiology/ai-hackathon-humangem): Lysine metabolism
Organism: Homo sapiens
42 reactions and 50 genes.

1. Glycine Hydroxymethyltransferase, Mitochondrial, EC 2.1.2.1
   3-hydroxy-N6,N6,N6-trimethyl-L-lysine + H+ => 4-trimethylammoniobutanal + glycine  (mitochondria)
   Genes: SHMT2
   Evidence: PMID 627563

2. L-2-aminoadipate:2-oxoglutarate aminotransferase, EC 2.6.1.39
   2-oxoadipate + glutamate <=> AKG + L-2-aminoadipate  (cytosol)
   Genes: AADAT
   Evidence: PMID 8087205

3. trimethyllysine hydroxylase, epsilon (AKG), EC 1.14.11.8
   AKG + N6,N6,N6-trimethyl-L-lysine + O2 => 3-hydroxy-N6,N6,N6-trimethyl-L-lysine + CO2 + succinate  (cytosol)
   Genes: TMLHE

4. serine hydroxymethyltransferase (3-hydroxy-N6,N6,N6-trimethyl-L-lysine), EC 2.1.2.1
   3-hydroxy-N6,N6,N6-trimethyl-L-lysine + H+ => 4-trimethylammoniobutanal + glycine  (cytosol)
   Genes: SHMT1

5. 4-Trimethylammoniobutanal:NAD+ 1-oxidoreductase, EC 1.2.1.47
   4-trimethylammoniobutanal + H2O + NAD+ => gamma-butyrobetaine + 2 H+ + NADH  (cytosol)
   Genes: ALDH9A1

6. gamma-butyrobetaine hydroxylase (AKG), EC 1.14.11.1
   AKG + gamma-butyrobetaine + O2 => CO2 + L-carnitine + succinate  (cytosol)
   Genes: BBOX1

7. [procollagen]-L-lysine,2-oxoglutarate:oxygen oxidoreductase (5-hydroxylating), EC 1.14.11.4
   [protein]-L-lysine + AKG + O2 => CO2 + procollagen-5-hydroxy-L-lysine + succinate  (cytosol)
   Genes: PLOD1 or PLOD3 or PLOD2

8. UDP-alpha-D-galactose:procollagen-5-hydroxy-L-lysine D-galactosyltransferase, EC 2.4.1.50
   procollagen-5-hydroxy-L-lysine + UDP-galactose => 5-(D-galactosyloxy)-L-lysine-procollagen + H+ + UDP  (cytosol)
   Genes: PLOD3 or COLGALT1 or COLGALT2

9. UDPglucose:5-(D-galactosyloxy)-L-lysine-procollagen D-glucosyltransferase, EC 2.4.1.66
   5-(D-galactosyloxy)-L-lysine-procollagen + UDP-glucose => 1,2-D-glucosyl-5-D-(galactosyloxy)-L-lysine-procollagen + H+ + UDP  (cytosol)
   Genes: PLOD3

10. (S)-2-amino-6-oxohexanoate hydro-lyase (spontaneous), EC 1.14.17.1
   1-piperideine-6-carboxylate + H+ + H2O <=> 2-aminoadipate 6-semialdehyde  (cytosol)
   Evidence: PMID 3443096, 3443096, 7759508, 7759508, 9763470, 3443096, 7759508, 3443096, 9763470, 7759508, 3443096, 9763470, 7759508, 9763470, 3443096, 9763470, 7759508, 3443096, 3443096, 9763470, 7759508, 9763470, 7759508, 3443096, 9763470, 7759508, 3443096, 9763470, 7759508, 9763470

11. L-2-aminoadipate-6-semialdehyde:NAD+ 6-oxidoreductase, EC 1.2.1.31
   2-aminoadipate 6-semialdehyde + H2O + NAD+ => 2 H+ + L-2-aminoadipate + NADH  (cytosol)
   Genes: ALDH7A1
   Evidence: PMID 2160277

12. L-lysine:oxygen 2-oxidoreductase (deaminating)
   FAD + H2O + lysine => 6-amino-2-oxohexanoate + FADH2 + H+ + NH3  (peroxisome)

13. 6-amino-2-oxohexanoate to delta1-piperideine-2-carboxylate conversion
   6-amino-2-oxohexanoate => delta1-piperideine-2-carboxylate + H2O  (peroxisome)

14. L-pipecolate:NAD+ 2-oxidoreductase
   delta1-piperideine-2-carboxylate + H+ + NADH => L-pipecolate + NAD+  (peroxisome)

15. L-Pipecolate:oxygen 1,6-oxidoreductase, EC 1.5.3.1, 1.5.3.7
   FAD + L-pipecolate => 1-piperideine-6-carboxylate + FADH2 + H+  (peroxisome)
   Genes: PIPOX

16. [histone H3]-lysine(4) N-trimethyltransferase ([protein]-L-lysine), EC 2.1.1.354
   [protein]-L-lysine + SAM => H+ + histone-N6-methyl-L-lysine + SAH  (nucleus)
   Genes: (KMT2C and KMT2B) or (KMT2C and KMT2D) or SETD1A or SUV39H1 or DOT1L or EZH2 or EZH1 or NSD2 or KMT5B or ASH1L or KMT2A or KMT5C or SETDB2 or SETD1B or SETDB1 or SETD7 or NSD3 or SUV39H2 or NSD1 or SETMAR or EHMT1 or SETD2 or KMT5A or EHMT2

17. S-Adenosyl-L-methionine:histone-L-lysine N6-methyltransferase, EC 2.1.1.354
   H+ + histone-N6-methyl-L-lysine + SAH <=> histone-L-lysine + SAM  (nucleus)
   Genes: (KMT2C and KMT2B) or (KMT2C and KMT2D) or SETD1A or SUV39H1 or DOT1L or EZH2 or EZH1 or NSD2 or KMT5B or ASH1L or KMT2A or KMT5C or SETDB2 or SETD1B or SETDB1 or SETD7 or NSD3 or SUV39H2 or NSD1 or SETMAR or EHMT1 or SETD2 or KMT5A or SMYD3 or EHMT2

18. [histone H3]-lysine(4) N-trimethyltransferase (histone-N6-methyl-L-lysine), EC 2.1.1.354
   histone-N6-methyl-L-lysine + SAM => [protein]-N6,N6-dimethyl-L-lysine + H+ + SAH  (nucleus)
   Genes: (KMT2C and KMT2B) or (KMT2C and KMT2D) or SETD1A or SUV39H1 or DOT1L or EZH2 or EZH1 or NSD2 or KMT5B or ASH1L or KMT2A or KMT5C or SETDB2 or SETD1B or SETDB1 or SETD7 or NSD3 or SUV39H2 or NSD1 or SETMAR or EHMT1 or SETD2 or KMT5A or EHMT2

19. S-adenosyl-L-methionine:cytochrome-c-L-lysine N6-methyltransferase, EC 2.1.1.354
   [protein]-N6,N6-dimethyl-L-lysine + SAM => [protein]-N6,N6,N6-trimethyl-L-lysine + H+ + SAH  (nucleus)
   Genes: (KMT2C and KMT2B) or (KMT2C and KMT2D) or SETD1A or SUV39H1 or DOT1L or EZH2 or EZH1 or NSD2 or KMT5B or ASH1L or KMT2A or KMT5C or SETDB2 or SETD1B or SETDB1 or SETD7 or NSD3 or SUV39H2 or NSD1 or SETMAR or EHMT1 or SETD2 or KMT5A or EHMT2

20. signal peptidase I ([protein]-N6,N6,N6-trimethyl-L-lysine), EC 3.4.21.89, 3.4.-.-
   [protein]-N6,N6,N6-trimethyl-L-lysine + H2O => [protein] + H+ + N6,N6,N6-trimethyl-L-lysine  (endoplasmic reticulum)
   Genes: SPCS1 and SPCS2 and SPCS3 and SEC11A and SEC11C

21. Hydroxylation of 2-Oxoadipate, EC 1.1.1.172
   2-oxoadipate + H+ + NADH <=> NAD+ + 2-hydroxyadipic acid  (cytosol)
   Evidence: PMID 21962087

22. Hydrolysis of Acetyl-Lysine, EC 3.5.1.17
   H2O + Acetyl-L-Lysine <=> acetate + lysine  (cytosol)
   Evidence: PMID 21962087

23. [protein] to [protein]-L-lysine conversion
   [protein] + lysine => [protein]-L-lysine + H2O  (cytosol)

24. [histone H3]-lysine(4) N-trimethyltransferase ([protein]-L-lysine), EC 2.1.1.354
   [protein]-L-lysine + SAM => [protein]-N6-methyl-L-lysine + H+ + SAH  (cytosol)
   Genes: (KMT2C and KMT2B) or (KMT2C and KMT2D) or SETD1A or SUV39H1 or DOT1L or NSD2 or KMT5B or ASH1L or KMT2A or KMT5C or SETDB2 or SETD1B or SETDB1 or SETD7 or NSD3 or SUV39H2 or NSD1 or SETMAR or EHMT1 or SETD2 or KMT5A or SMYD3 or EHMT2

25. S-adenosyl-L-methionine:cytochrome-c-L-lysine N6-methyltransferase, EC 2.1.1.354
   [protein]-N6-methyl-L-lysine + SAM => [protein]-N6,N6-dimethyl-L-lysine + H+ + SAH  (cytosol)
   Genes: (KMT2C and KMT2B) or (KMT2C and KMT2D) or SETD1A or SUV39H1 or DOT1L or NSD2 or KMT5B or ASH1L or KMT2A or KMT5C or SETDB2 or SETD1B or SETDB1 or SETD7 or NSD3 or SUV39H2 or NSD1 or SETMAR or EHMT1 or SETD2 or KMT5A or SMYD3 or EHMT2

26. S-adenosyl-L-methionine:cytochrome-c-L-lysine N6-methyltransferase, EC 2.1.1.354
   [protein]-N6,N6-dimethyl-L-lysine + SAM => [protein]-N6,N6,N6-trimethyl-L-lysine + H+ + SAH  (cytosol)
   Genes: (KMT2C and KMT2B) or (KMT2C and KMT2D) or SETD1A or SUV39H1 or DOT1L or NSD2 or KMT5B or ASH1L or KMT2A or KMT5C or SETDB2 or SETD1B or SETDB1 or SETD7 or NSD3 or SUV39H2 or NSD1 or SETMAR or EHMT1 or SETD2 or KMT5A or SMYD3 or EHMT2

27. signal peptidase I ([protein]-N6,N6,N6-trimethyl-L-lysine), EC 3.4.21.89, 3.4.-.-
   [protein]-N6,N6,N6-trimethyl-L-lysine + H2O => [protein] + H+ + N6,N6,N6-trimethyl-L-lysine  (cytosol)
   Genes: SPCS1 and SPCS2 and SPCS3 and SEC11A and SEC11C

28. Formation of Homocitrulline, EC 2.1.3.8
   carbamoyl-phosphate + lysine <=> H+ + Pi + Homocitrulline  (cytosol)
   Evidence: PMID 21962087

29. Acetylation of Lysine
   acetyl-CoA + lysine => CoA + H+ + Acetyl-L-Lysine  (mitochondria)
   Evidence: PMID 21962087

30. N6-(L-1,3-Dicarboxypropyl)-L-lysine:NADP+ oxidoreductase (L-lysine-forming), EC 1.5.1.8
   AKG + H+ + lysine + NADPH => H2O + NADP+ + saccharopine  (mitochondria)
   Genes: AASS

31. N6-(L-1,3-Dicarboxypropyl)-L-lysine:NAD+ oxidoreductase, EC 1.5.1.9
   H2O + NAD+ + saccharopine => 2-aminoadipate 6-semialdehyde + glutamate + H+ + NADH  (mitochondria)
   Genes: AASS or SCCPDH
   Evidence: PMID 235294, 4774398

32. L-2-aminoadipate-6-semialdehyde:NAD+ 6-oxidoreductase, EC 1.2.1.31
   2-aminoadipate 6-semialdehyde + H2O + NAD+ => 2 H+ + L-2-aminoadipate + NADH  (mitochondria)
   Genes: ALDH7A1

33. L-2-aminoadipate:2-oxoglutarate aminotransferase, EC 2.6.1.39
   2-oxoadipate + glutamate <=> AKG + L-2-aminoadipate  (mitochondria)
   Genes: AADAT
   Evidence: PMID 8087205

34. N6-(L-1,3-Dicarboxypropyl)-L-lysine:NADP+ oxidoreductase, EC 1.5.1.10
   H2O + NADP+ + saccharopine => 2-aminoadipate 6-semialdehyde + glutamate + H+ + NADPH  (mitochondria)
   Genes: AASS
   Evidence: PMID 2117549

35. oxoglutarate dehydrogenase (succinyl-transferring) (lipoamide), EC 1.2.4.2
   lipoamide + 2-(4-carboxy-1-hydroxybutyl)thiamine diphosphate => S-glutaryldihydrolipoamide + thiamin-PP  (mitochondria)
   Genes: (OGDH and DLST) or (DHTKD1 and DLST)
   Evidence: PMID 28757203, 32160276

36. Glutaryl-CoA:dihydrolipoamide S-succinyltransferase, EC 2.3.1.61
   CoA + S-glutaryldihydrolipoamide => dihydrolipoamide + glutaryl-CoA  (mitochondria)
   Genes: DLST
   Evidence: PMID 9620315, 28757203, 32160276

37. glutaryl-CoA to trans-delta-2-glutaryl-CoA conversion
   FAD + glutaryl-CoA => FADH2 + trans-delta-2-glutaryl-CoA  (mitochondria)
   Evidence: PMID 16573641, 18348873, 16111821
   Note: https://www.springer.com/gp/book/9789400957800

38. AU RNA binding methylglutaconyl-CoA hydratase, EC 4.2.1.-
   H2O + trans-delta-2-glutaryl-CoA => 3-hydroxy-glutaryl-CoA  (mitochondria)
   Genes: AUH
   Evidence: PMID 16573641, 18348873, 16111821
   Note: https://www.springer.com/gp/book/9789400957800

39. Formation of 3-Hydroxy-Glutarate
   H2O + 3-hydroxy-glutaryl-CoA => CoA + H+ + 3-Hydroxy-Glutarate  (mitochondria)
   Evidence: PMID 16573641, 18348873, 16111821
   Note: https://www.springer.com/gp/book/9789400957800

40. Formation of glutaconyl-CoA
   FAD + glutaryl-CoA => FADH2 + glutaconyl-CoA  (mitochondria)
   Evidence: PMID 16573641, 18348873, 16111821, 15922108
   Note: https://www.springer.com/gp/book/9789400957800

41. Formation of Glutaconic Acid
   H2O + glutaconyl-CoA => CoA + H+ + Glutaconate  (mitochondria)
   Evidence: PMID 16573641, 18348873, 16111821, 15922108
   Note: https://www.springer.com/gp/book/9789400957800

42. 2-oxoadipate decarboxylation, EC 1.2.4.-
   2-oxoadipate + H+ + thiamin-PP => CO2 + 2-(4-carboxy-1-hydroxybutyl)thiamine diphosphate  (mitochondria)
   Genes: OGDH or DHTKD1
   Evidence: PMID 29752936